Primary bile acid biosynthesis in Clostridioides difficile 630
Subsystem of Clostridium difficile 630 (csbl/Jenior_CdifficileGENRE_2021), a genome-scale metabolic model of Clostridioides difficile 630. It holds 6 reactions and 25 genes.
The model file names no subsystems; reactions are grouped by the subsystem or pathway that their identifiers have in BiGG, VMH, KEGG or MetaCyc, so a group may be only a fragment of its pathway.

reaction | equation | compartment | EC | gene rule | PMID
rxn02796_c: chenodeoxycholoyltaurine amidohydrolase | H2O + Taurochenodeoxycholate ⇌ Taurine + Chenodiol | cytosol | 3.5.1.24, 3.5.1.74 | 272563.8.peg.1023 or 272563.8.peg.1086 or 272563.8.peg.1087 or 272563.8.peg.1088 or 272563.8.peg.1099 or 272563.8.peg.121 or 272563.8.peg.1370 or 272563.8.peg.1993 or 272563.8.peg.2299 or 272563.8.peg.2302 or 272563.8.peg.2520 or 272563.8.peg.2862 or 272563.8.peg.2888 or 272563.8.peg.2911 or 272563.8.peg.2913 or 272563.8.peg.2916 or 272563.8.peg.2918 or 272563.8.peg.2921 or 272563.8.peg.2922 or 272563.8.peg.2923 or 272563.8.peg.2926 or 272563.8.peg.3024 or 272563.8.peg.3343 or 272563.8.peg.821 | -
rxn02015_c: Taurocholate amidohydrolase | H2O + Taurocholate ⇌ Taurine + Cholate | cytosol | 3.5.1.24 | 272563.8.peg.1023 or 272563.8.peg.1086 or 272563.8.peg.1087 or 272563.8.peg.1088 or 272563.8.peg.1099 or 272563.8.peg.121 or 272563.8.peg.1370 or 272563.8.peg.1993 or 272563.8.peg.2299 or 272563.8.peg.2302 or 272563.8.peg.2520 or 272563.8.peg.2862 or 272563.8.peg.2888 or 272563.8.peg.2911 or 272563.8.peg.2913 or 272563.8.peg.2916 or 272563.8.peg.2918 or 272563.8.peg.2921 or 272563.8.peg.2922 or 272563.8.peg.2923 or 272563.8.peg.2926 or 272563.8.peg.3024 or 272563.8.peg.3343 or 272563.8.peg.821 | -
rxn04068_c: Glycocholate amidohydrolase | H2O + Glycocholate ⇌ Glycine + Cholate | cytosol | 3.5.1.24 | 272563.8.peg.1023 or 272563.8.peg.1086 or 272563.8.peg.1087 or 272563.8.peg.1088 or 272563.8.peg.1099 or 272563.8.peg.121 or 272563.8.peg.1370 or 272563.8.peg.1993 or 272563.8.peg.2299 or 272563.8.peg.2302 or 272563.8.peg.2520 or 272563.8.peg.2862 or 272563.8.peg.2888 or 272563.8.peg.2911 or 272563.8.peg.2913 or 272563.8.peg.2916 or 272563.8.peg.2918 or 272563.8.peg.2921 or 272563.8.peg.2922 or 272563.8.peg.2923 or 272563.8.peg.2926 or 272563.8.peg.3024 or 272563.8.peg.3343 or 272563.8.peg.821 | -
rxn02795_c: Glycochenodeoxycholate amidohydrolase | H2O + Glycochenodeoxycholate ⇌ Glycine + Chenodiol | cytosol | 3.5.1.24 | 272563.8.peg.1023 or 272563.8.peg.1086 or 272563.8.peg.1087 or 272563.8.peg.1088 or 272563.8.peg.1099 or 272563.8.peg.121 or 272563.8.peg.1370 or 272563.8.peg.1993 or 272563.8.peg.2299 or 272563.8.peg.2302 or 272563.8.peg.2520 or 272563.8.peg.2862 or 272563.8.peg.2888 or 272563.8.peg.2911 or 272563.8.peg.2913 or 272563.8.peg.2916 or 272563.8.peg.2918 or 272563.8.peg.2921 or 272563.8.peg.2922 or 272563.8.peg.2923 or 272563.8.peg.2926 or 272563.8.peg.3024 or 272563.8.peg.3343 or 272563.8.peg.821 | -
rxn02639_c: 3alpha,7alpha,12alpha-trihydroxy-5beta-cholanoyl-CoA:propanoyl-CoA C-acyltransferase | Propionyl-CoA + Choloyl-CoA ⇌ CoA + 3alpha,7alpha,12alpha-Trihydroxy-5beta-24-oxocholestanoyl-CoA | cytosol | 2.3.1.176 | 272563.8.peg.1744 | -
rxn14138_c: Propanoyl-CoA:acetyl-CoA C-acyltransferase | Propionyl-CoA + Chenodeoxycholoyl-CoA ⇌ CoA + 3alpha,7alpha-Dihydroxy-5beta-24-oxocholestanoyl-CoA | cytosol | 2.3.1.176 | 272563.8.peg.1744 | -